Pathway: Lipoic acid metabolism - Saccharolobus islandicus Y.N.15.51
KEGG pathway sin00785
Organism: Saccharolobus islandicus Y.N.15.51 (Prokaryotes > Archaea > Thermoproteota > Saccharolobus)
The steps and any description are KEGG's general ones. This genome's genes are matched to them by orthology.
Class: Metabolism > Metabolism of cofactors and vitamins

Glycine cleavage system (module M00621, complete in this genome):
1. Glycine + Lipoylprotein <=> [Protein]-S8-aminomethyldihydrolipoyllysine + CO2 (R03425, EC 1.4.4.2). Catalysed by glycine cleavage system P protein (glycine dehydrogenase) subunit 1: YN1551_1560; glycine cleavage system P protein (glycine dehydrogenase) subunit 2: YN1551_1559.
2. [Protein]-S8-aminomethyldihydrolipoyllysine + Tetrahydrofolate <=> Dihydrolipoylprotein + 5,10-Methylenetetrahydrofolate + Ammonia (R04125, EC 2.1.2.10). Catalysed by glycine cleavage system T protein (aminomethyltransferase): YN1551_1561.
3. Dihydrolipoylprotein <=> Lipoylprotein. Dihydrolipoylprotein + NAD+ <=> Lipoylprotein + NADH + H+ (R03815, EC 1.8.1.4). Catalysed by dihydrolipoyl dehydrogenase: YN1551_1757, YN1551_2049, YN1551_3112.
4. From the substrate of step 2: Glycine + Tetrahydrofolate => Ammonia + 5,10-Methylenetetrahydrofolate. Glycine + Tetrahydrofolate + NAD+ <=> 5,10-Methylenetetrahydrofolate + Ammonia + CO2 + NADH + H+ (R01221, EC 1.4.1.27). Catalysed by glycine cleavage system P protein (glycine dehydrogenase) subunit 1: YN1551_1560; glycine cleavage system P protein (glycine dehydrogenase) subunit 2: YN1551_1559; dihydrolipoyl dehydrogenase: YN1551_1757, YN1551_2049, YN1551_3112; glycine cleavage system T protein (aminomethyltransferase): YN1551_1561; glycine cleavage system H protein: YN1551_1562, YN1551_1697, YN1551_1740.

Lipoic acid biosynthesis, plants and bacteria, octanoyl-ACP => dihydrolipoyl-E2/H (module M00881, partly present):
1. Octanoyl-[acp] => [Lipoyl-carrier protein E2]-N6-octanoyl-L-lysine. Reaction R12427. No gene is listed for this step.
2. [Lipoyl-carrier protein E2]-N6-octanoyl-L-lysine => Enzyme N6-(dihydrolipoyl)lysine. [Lipoyl-carrier protein E2]-N6-octanoyl-L-lysine + [Fe-S] cluster scaffold protein carrying a [4Fe-4S]2+ cluster + 2 S-Adenosyl-L-methionine + 2 Reduced [2Fe-2S] ferredoxin + 8 H+ <=> Enzyme N6-(dihydrolipoyl)lysine + [Fe-S] cluster scaffold protein + 2 Hydrogen sulfide + 4 Fe2+ + 2 L-Methionine + 2 5'-Deoxyadenosine + 2 Oxidized [2Fe-2S] ferredoxin (R12423, EC 2.8.1.8). Catalysed by lipoyl synthase: YN1551_0568.
3. From the substrate of step 1: Octanoyl-[acp] => [Glycine cleavage system H]-N6-octanoyl-L-lysine. Reaction R12428. No gene is listed for this step.
4. [Glycine cleavage system H]-N6-octanoyl-L-lysine => Dihydrolipoylprotein. [Glycine cleavage system H]-N6-octanoyl-L-lysine + [Fe-S] cluster scaffold protein carrying a [4Fe-4S]2+ cluster + 2 S-Adenosyl-L-methionine + 2 Reduced [2Fe-2S] ferredoxin + 8 H+ <=> Dihydrolipoylprotein + [Fe-S] cluster scaffold protein + 2 Hydrogen sulfide + 4 Fe2+ + 2 L-Methionine + 2 5'-Deoxyadenosine + 2 Oxidized [2Fe-2S] ferredoxin (R12424, EC 2.8.1.8). Catalysed by lipoyl synthase: YN1551_0568.

Further reactions:
[Dihydrolipoyllysine-residue acetyltransferase] S-acetyldihydrolipoyllysine => Acetyl-CoA + Enzyme N6-(dihydrolipoyl)lysine. Acetyl-CoA + Enzyme N6-(dihydrolipoyl)lysine <=> CoA + [Dihydrolipoyllysine-residue acetyltransferase] S-acetyldihydrolipoyllysine (R02569, EC 2.3.1.12). Catalysed by pyruvate dehydrogenase E2 component (dihydrolipoyllysine-residue acetyltransferase): YN1551_2054.
Enzyme N6-(dihydrolipoyl)lysine <=> Enzyme N6-(lipoyl)lysine. Enzyme N6-(dihydrolipoyl)lysine + NAD+ <=> Enzyme N6-(lipoyl)lysine + NADH + H+ (R07618, EC 1.8.1.4). Catalysed by dihydrolipoyl dehydrogenase: YN1551_1757, YN1551_2049, YN1551_3112.
[Glycine cleavage system H]-N6-octanoyl-L-lysine <=> Dihydrolipoylprotein (R12691). Catalysed by lipoyl synthase: YN1551_1749; lipoyl synthase: YN1551_1750.
(R)-Lipoate => Lipoyl-AMP. ATP + (R)-Lipoate <=> Diphosphate + Lipoyl-AMP (R07770, EC 6.3.1.20). Catalysed by lipoate---protein ligase: YN1551_0566, YN1551_0569, YN1551_1696.
Octanoic acid => [Lipoyl-carrier protein E2]-N6-octanoyl-L-lysine. ATP + Octanoic acid + Lipoyl-carrier protein E2 <=> [Lipoyl-carrier protein E2]-N6-octanoyl-L-lysine + AMP + Diphosphate (R12429, EC 6.3.1.20). Catalysed by lipoate---protein ligase: YN1551_0566, YN1551_0569, YN1551_1696.
(R)-Lipoate => Lipoylprotein. ATP + (R)-Lipoate + Glycine cleavage system H <=> Lipoylprotein + AMP + Diphosphate (R12433, EC 6.3.1.20). Catalysed by lipoate---protein ligase: YN1551_0566, YN1551_0569, YN1551_1696.
Dihydrolipoate => Dihydrolipoyl-AMP. ATP + Dihydrolipoate <=> Dihydrolipoyl-AMP + Diphosphate (R12434). Catalysed by lipoate---protein ligase: YN1551_0566, YN1551_0569, YN1551_1696.
(R)-Lipoate => Enzyme N6-(lipoyl)lysine. ATP + (R)-Lipoate + Lipoyl-carrier protein E2 <=> Enzyme N6-(lipoyl)lysine + AMP + Diphosphate (R12449, EC 6.3.1.20). Catalysed by lipoate---protein ligase: YN1551_0566, YN1551_0569, YN1551_1696.

Modules complete in this genome:
Glycine cleavage system (M00621)
Pyruvate oxidation, pyruvate => acetyl-CoA (M00307)
